# Cardiolipin Biosynthesis CL(i-13:0/i-12:0/i-15:0/a-15:0) (SMP0057048, PW057969)

Organism: Homo sapiens
Category: Disease

## Description
Cardiolipin (CL) is an important component of the inner mitochondrial membrane where it constitutes about 20% of the total lipid composition. It is essential for the optimal function of numerous enzymes that are involved in mitochondrial energy metabolism. (Wikipedia) Cardiolipin biosynthesis occurs mainly in the mitochondria, but there also exists an alternative synthesis route for CDP-diacylglycerol that takes place in the endoplasmic reticulum. This second route may supplement this pathway. All membrane-localized enzymes are coloured dark green in the image. First, dihydroxyacetone phosphate (or glycerone phosphate) from glycolysis is used by the cytosolic enzyme glycerol-3-phosphate dehydrogenase [NAD(+)] to synthesize sn-glycerol 3-phosphate. Second, the mitochondrial outer membrane enzyme glycerol-3-phosphate acyltransferase esterifies an acyl-group to the sn-1 position of sn-glycerol 3-phosphate to form 1-acyl-sn-glycerol 3-phosphate (lysophosphatidic acid or LPA). Third, the enzyme 1-acyl-sn-glycerol-3-phosphate acyltransferase converts LPA into phosphatidic acid (PA or 1,2-diacyl-sn-glycerol 3-phosphate) by esterifying an acyl-group to the sn-2 position of the glycerol backbone. PA is then transferred to the inner mitochondrial membrane to continue cardiolipin synthesis. Fourth, magnesium-dependent phosphatidate cytidylyltransferase catalyzes the conversion of PA into CDP-diacylglycerol. Fifth, CDP-diacylglycerol--glycerol-3-phosphate 3-phosphatidyltransferase synthesizes phosphatidylglycerophosphate (PGP). Sixth, phosphatidylglycerophosphatase and protein-tyrosine phosphatase dephosphorylates PGP to form phosphatidylglycerol (PG). Last, cardiolipin synthase catalyzes the synthesis of cardiolipin by transferring a phosphatidyl group from a second CDP-diacylglycerol to PG. It requires a divalent metal cation cofactor. Newly synthesized cardiolipins undergo remodeling, a process carried out by the enzyme tafazzin. A mutated tafazzin gene disrupts this post-synthetic remodeling and causes Barth syndrome (BTHS), an X-linked human disease (PMID: 16973164). BTHS patients seem to lack acyl specificity and consequently, many potential cardiolipin species can exist (PMID: 16226238).

## Reactions
1. NADH + Dihydroxyacetone phosphate + Hydrogen Ion => NAD + Glycerol 3-phosphate; catalysed by Glycerol-3-phosphate dehydrogenase [NAD(+)], cytoplasmic (GPD1)
2. Isotridecanoyl-CoA + Glycerol 3-phosphate => Coenzyme A + LPA(i-13:0/0:0); catalysed by Glycerol-3-phosphate acyltransferase 1, mitochondrial (GPAM)
3. LPA(i-13:0/0:0) + Isododecanoyl-CoA => Coenzyme A + PA(i-13:0/i-12:0); catalysed by 1-acyl-sn-glycerol-3-phosphate acyltransferase epsilon (AGPAT5)
4. Cytidine triphosphate + PA(i-13:0/i-12:0) => CDP-DG(i-13:0/i-12:0) + Pyrophosphate; catalysed by Phosphatidate cytidylyltransferase 2 (CDS2); EC 2.7.7.41
5. CDP-DG(i-13:0/i-12:0) + Glycerol 3-phosphate => Cytidine monophosphate + PGP(i-13:0/i-12:0); catalysed by CDP-diacylglycerol--glycerol-3-phosphate 3-phosphatidyltransferase, mitochondrial (PGS1); EC 2.7.8.5
6. Water + PGP(i-13:0/i-12:0) => PG(i-13:0/i-12:0) + Phosphate; catalysed by Phosphatidylglycerophosphatase and protein-tyrosine phosphatase 1 (PTPMT1)
7. CDP-DG(i-15:0/a-15:0) + PG(i-13:0/i-12:0) => Cytidine monophosphate + CL(i-13:0/i-12:0/i-15:0/a-15:0); catalysed by Cardiolipin synthase (CRLS1)

## Linked pathways
Glycolysis via Dihydroxyacetone phosphate

## Proteins
Phosphatidate cytidylyltransferase 2 (CDS2, O95674); Cardiolipin synthase (CRLS1, Q9UJA2); CDP-diacylglycerol--glycerol-3-phosphate 3-phosphatidyltransferase, mitochondrial (PGS1, Q32NB8); Glycerol-3-phosphate acyltransferase 1, mitochondrial (GPAM, Q9HCL2); Glycerol-3-phosphate dehydrogenase [NAD(+)], cytoplasmic (GPD1, P21695); Phosphatidylglycerophosphatase and protein-tyrosine phosphatase 1 (PTPMT1, Q8WUK0); 1-acyl-sn-glycerol-3-phosphate acyltransferase epsilon (AGPAT5, Q9NUQ2)

## Metabolites
CDP-DG(i-13:0/i-12:0); CDP-DG(i-15:0/a-15:0); CL(i-13:0/i-12:0/i-15:0/a-15:0); Coenzyme A; Cytidine monophosphate; Cytidine triphosphate; Dihydroxyacetone phosphate; Glycerol 3-phosphate; Hydrogen Ion; Isododecanoyl-CoA; Isotridecanoyl-CoA; LPA(i-13:0/0:0); NAD; NADH; PA(i-13:0/i-12:0); PG(i-13:0/i-12:0); PGP(i-13:0/i-12:0); Phosphate; Pyrophosphate; Water

## References
PMID 16678169, PMID 21173190, PMID 22409430, PMID 18238778, PMID 16460752, PMID 24549054, PMID 7772607, PMID 14702039, PMID 17974005